# Nucleotide excision repair - Lactococcus lactis subsp. cremoris A76
KEGG pathway llr03420
Organism: Lactococcus lactis subsp. cremoris A76 (Prokaryotes > Bacteria > Bacilli > Lactococcus)
Genes are placed on KEGG's reference pathway by orthology. The organism may not use every step.
Class: Genetic Information Processing > Replication and repair

[Genes]
  llh_2465: DNA ligase [K01972; EC 6.5.1.2]
  llh_12435: DNA polymerase I [K02335; EC 2.7.7.7]
  llh_6130: ATP-dependent DNA helicase UvrD/PcrA [K03657; EC 5.6.2.4]
  llh_3005: Excinuclease ABC subunit A [K03701]
  llh_10200: Excinuclease ABC subunit B [K03702]
  llh_8525: Excinuclease ABC subunit C [K03703]
  llh_0055: Transcription-repair coupling factor [K03723; EC 5.6.2.4]
